Fatty acid oxidation in Escherichia coli KTE76
Subsystem of AGORA2 Escherichia coli KTE76, a genome-scale metabolic model of Escherichia coli KTE76, version 2.01. It holds 21 reactions and 22 genes.

reaction | equation | compartment | EC | gene rule | PMID
acetyl-CoA C-acyltransferase (butanoyl-CoA) (r) | Acetyl-CoA + Butanoyl-CoA <=> 3-Oxohexanoyl-CoA + CoA | cytosol | 2.3.1.16 | (A1UO_RS13160 or WP_000531924.1 or WP_001551989.1 or A1UO_RS12590 or A1UO_RS04635) or (A1UO_RS04635 or A1UO_RS12590 or A1UO_RS10325 or WP_000656041.1 or WP_000786551.1 or A1UO_RS13160) | -
acetyl-CoA C-acyltransferase (hexanoyl-CoA) (r) | Acetyl-CoA + Hexanoyl-CoA (n-C6:0CoA) <=> 3-Oxooctanoyl-CoA + CoA | cytosol | 2.3.1.16 | WP_000531924.1 or WP_001551989.1 or A1UO_RS12590 or A1UO_RS04635 or A1UO_RS13160 | -
acetyl-CoA C-acyltransferase (octanoyl-CoA) (r) | Acetyl-CoA + Octanoyl-CoA (n-C8:0CoA) <=> 3-Oxodecanoyl-CoA + CoA | cytosol | 2.3.1.16 | WP_000531924.1 or WP_001551989.1 or A1UO_RS04635 or A1UO_RS12590 or A1UO_RS13160 | -
acetyl-CoA C-acyltransferase (decanoyl-CoA) (r) | Acetyl-CoA + Decanoyl-CoA (n-C10:0CoA) <=> 3-Oxododecanoyl-CoA + CoA | cytosol | 2.3.1.16 | WP_000531924.1 or A1UO_RS12590 or A1UO_RS04635 or WP_001551989.1 or A1UO_RS13160 | -
acetyl-CoA C-acyltransferase (dodecanoyl-CoA) (r) | Acetyl-CoA + Dodecanoyl-CoA (n-C12:0CoA) <=> 3-Oxotetradecanoyl-CoA + CoA | cytosol | 2.3.1.16 | A1UO_RS13160 or WP_001551989.1 or A1UO_RS04635 or A1UO_RS12590 or WP_000531924.1 | -
acetyl-CoA C-acyltransferase (tetradecanoyl-CoA) (r) | Acetyl-CoA + Tetradecanoyl-CoA (n-C14:0CoA) <=> 3-oxopalmitoyl-CoA(4-) + CoA | cytosol | 2.3.1.16 | A1UO_RS13160 or A1UO_RS04635 or A1UO_RS12590 or WP_001551989.1 or WP_000531924.1 | -
O-Acylcarnitine acylhydrolase | H2O + O-Acylcarnitine <=> R total + L-Carnitine + H+ | cytosol | - | A1UO_RS21095 or WP_000815435.1 | -
crotonobetainyl-CoA: carnitine CoA transferase | L-Carnitine + crotonobetainyl-CoA <=> L-Carnitinyl-CoA + crotonobetaine | cytosol | 2.8.3.21 | A1UO_RS00815 | -
Butyrobetainyl-CoA conversion to crotonobetainyl-CoA | gamma-butyrobetainyl-CoA + NAD+ <=> crotonobetainyl-CoA + H+ + NADH | cytosol | - | - | -
Acylcoa Hydrolase, Cis, Cis-11, 14-Eicosadienoyl Coenzyme A | cis,cis-11,14-eicosadienoyl-CoA + H2O => CoA + Cis,Cis-11,14-Eicosadienoic Acid + H+ | cytosol | - | WP_001550703.1 or A1UO_RS13510 or A1UO_RS22925 | -
(13Z,16Z)-Docosadi-13,16-enoyl-CoA hydrolase | (13Z,16Z)-Docosadi-13,16-enoyl-CoA + H2O <=> CoA + 13,16-Docosadienoic acid + 2 H+ | cytosol | - | A1UO_RS13510 or WP_001550703.1 or A1UO_RS22925 | -
fatty-acyl-ACP hydrolase | H2O + Octanoyl-ACP (n-C8:0ACP) => acyl carrier protein + H+ + octanoate (n-C8:0) | cytosol | 3.1.2.21 | A1UO_RS22925 or WP_001550703.1 or A1UO_RS13510 | -
Acetyl Coenzyme A Acp Transacylase | acyl carrier protein + Acetyl-CoA <=> Acetyl-ACP + CoA | cytosol | 2.3.1.38 | A1UO_RS19220 and A1UO_RS19200 | -
fatty-acyl-ACP hydrolase | Decanoyl-ACP (n-C10:0ACP) + H2O <=> acyl carrier protein + caprate + H+ | cytosol | - | A1UO_RS22925 or A1UO_RS13510 or WP_001550703.1 | -
Malonyl Coenzyme A-Acp Transacylase | acyl carrier protein + Malonyl-CoA <=> CoA + Malonyl-[acyl-carrier protein] | cytosol | 2.3.1.85 | A1UO_RS19215 | -
(3S)-3-Hydroxyacyl-CoA:NAD+ oxidoreductase | (S)-3-Hydroxyacyl-CoA + NAD+ <=> 3-Oxoacyl-CoA + H+ + NADH | cytosol | - | A1UO_RS12595 or A1UO_RS04630 | -
Palmitoyl Coenzyme A Hydrolase | clupanodonyl CoA + H2O => clupanodonic acid + CoA + H+ | cytosol | 3.1.2.2 | A1UO_RS22925 or A1UO_RS13510 or WP_001550703.1 | -
Palmitoyl Coenzyme A Hydrolase | 11Z,14Z,17Z-Eicosatrienoyl Coenzyme A + H2O => 11,14,17-Eicosatrienoic acid + CoA + H+ | cytosol | 3.1.2.2 | A1UO_RS22925 or WP_001550703.1 or A1UO_RS13510 | -
Palmitoyl Coenzyme A Hydrolase | adrenyl coenzyme A + H2O => adrenic acid + CoA + H+ | cytosol | 3.1.2.2 | WP_001550703.1 or A1UO_RS13510 or A1UO_RS22925 | -
Palmitoyl-CoA:retinol O-acyltransferase | O2 + Palmitoyl-CoA (n-C16:0CoA) + All-trans-Retinol => Retinyl Palmitate + CoA + H2O | cytosol | - | A1UO_RS12810 or WP_000086716.1 | -
(5-Glutamyl)-Peptide:Amino-Acid 5-Glutamyltransferase Arachidonic Acid Metabolism | H2O + leukotriene C4(2-) <=> L-glutamate + Leukotriene D4 | cytosol | 3.4.19.14 | WP_000513768.1 | -

Genes: A1UO_RS13160, WP_000531924.1, WP_001551989.1, A1UO_RS12590, A1UO_RS04635, A1UO_RS10325, WP_000656041.1, WP_000786551.1, A1UO_RS21095, WP_000815435.1, A1UO_RS19220, A1UO_RS19200, WP_001550703.1, A1UO_RS13510, A1UO_RS22925, A1UO_RS00815, A1UO_RS12595, A1UO_RS04630, A1UO_RS19215, A1UO_RS12810, WP_000086716.1, WP_000513768.1